Pentose phosphate pathway in Enterococcus faecium EnGen0375
Subsystem of AGORA2 Enterococcus faecium EnGen0375, a genome-scale metabolic model of Enterococcus faecium EnGen0375, version 2.01. It holds 28 reactions and 48 genes.

1. 5-dehydro-D-gluconate reductase (5DGLCNR), EC 1.1.1.69
   5-Dehydro-D-gluconate + H+ + NADPH <-> D-gluconate + NADP+  (cytosol)
   Genes: E6A31_RS01095 [WP_033582433.1]
   MetaNetX MNXR7181

2. Gluconate dehydratase (GLCND), EC 4.2.1.39
   D-gluconate -> 2-Dehydro-3-deoxy-D-gluconate + H2O  (cytosol)
   Genes: I575_RS06025
   MetaNetX MNXR7637

3. gluconokinase (GNK), EC 2.7.1.12
   ATP + D-gluconate -> 6-Phospho-D-gluconate + ADP + H+  (cytosol)
   Genes: (I575_RS07780 or E6A31_RS13290 [WP_002288118.1]) or (E6A31_RS13290 [WP_002288118.1] or I575_RS07780)
   Rhea 19436; KEGG R01737; MetaNetX MNXR100390

4. Phosphogluconate Dehydrogenase (GND), EC 1.1.1.351, 1.1.1.44
   6-Phospho-D-gluconate + NADP+ -> CO2 + NADPH + D-ribulose 5-phosphate(2-)  (cytosol)
   Genes: 1138937.4.1381_18.peg or 1138937.4.2973_18.peg
   Rhea 10119; KEGG R01528; MetaNetX MNXR100389

5. Ribulose 5-Phosphate 3-Epimerase (RPE), EC 5.1.3.1
   D-ribulose 5-phosphate(2-) <-> D-xylulose 5-phosphate(2-)  (cytosol)
   Genes: (WP_002287380.1 or WP_002300841.1 or I575_RS08640 or I575_RS14635) or (I575_RS17670 or rfbC [WP_002286442.1])
   KEGG R01529; MetaNetX MNXR104083

6. D-xylulose-5-phosphate:thiamin diphosphate glycolaldehydetransferase (TDPGAT)
   H+ + Thiamine diphosphate + D-xylulose 5-phosphate(2-) <-> alpha,beta-Dihydroxyethyl-ThDP + Glyceraldehyde 3-phosphate  (cytosol)
   Genes: E6A31_RS06855 [WP_002287770.1]

7. 2-Deoxy-D-ribose-5-phosphate acetaldehyde-lyase (DRPAr), EC 4.1.2.4
   2-deoxy-D-ribose 5-phosphate(2-) <-> Acetaldehyde + Glyceraldehyde 3-phosphate  (cytosol)
   Genes: I575_RS07265
   MetaNetX MNXR50871

8. 2-dehydro-3-deoxy-D-gluconate-6-phosphate (EDA_R), EC 4.1.2.14
   2-Dehydro-3-deoxy-D-gluconate 6-phosphate <-> Glyceraldehyde 3-phosphate + Pyruvate  (cytosol)
   Genes: 1138937.4.461_1.peg
   MetaNetX MNXR55318

9. Transaldolase (TALA), EC 2.2.1.2
   Glyceraldehyde 3-phosphate + Sedoheptulose 7-phosphate <-> D-Erythrose 4-phosphate + D-Fructose 6-phosphate  (cytosol)
   Genes: 1138937.4.1368_41.peg
   KEGG R01827; MetaNetX MNXR104715

10. Sedoheptulose 1,7-bisphosphate D-glyceraldehyde-3-phosphate-lyase (FBA3), EC 4.1.2.13
   Sedoheptulose 1,7-bisphosphate <-> Dihydroxyacetone phosphate + D-Erythrose 4-phosphate  (cytosol)
   Genes: I575_RS05645 or I575_RS16815
   MetaNetX MNXR2186

11. Transketolase (TKT2), EC 2.2.1.1
   D-Erythrose 4-phosphate + D-xylulose 5-phosphate(2-) <-> D-Fructose 6-phosphate + Glyceraldehyde 3-phosphate  (cytosol)
   Genes: 1138937.4.1587_42.peg
   KEGG R01830; MetaNetX MNXR104869

12. Transketolase (TKT1), EC 2.2.1.1
   alpha-D-Ribose 5-phosphate + D-xylulose 5-phosphate(2-) <-> Glyceraldehyde 3-phosphate + Sedoheptulose 7-phosphate  (cytosol)
   Genes: 1138937.4.1587_42.peg
   MetaNetX MNXR104868

13. ATPSedoheptulose 7-phosphate 1-phosphotransferase (PFK_3), EC 2.7.1.11
   ATP + Sedoheptulose 7-phosphate -> ADP + H+ + Sedoheptulose 1,7-bisphosphate  (cytosol)
   Genes: (I575_RS18115 or pfkA [WP_002304759.1]) or (I575_RS16395 or E6A31_RS02690 [WP_002293834.1] or I575_RS09420 or I575_RS06285)
   MetaNetX MNXR4174

14. Ribose-5-Phosphate Isomerase (RPI), EC 5.3.1.6
   alpha-D-Ribose 5-phosphate <-> D-ribulose 5-phosphate(2-)  (cytosol)
   Genes: 1138937.4.707_39.peg
   MetaNetX MNXR104084

15. Deoxyribokinase (DRBK), EC 2.7.1.15
   ATP + 2-deoxy-D-ribose -> 2-deoxy-D-ribose 5-phosphate(2-) + ADP + H+  (cytosol)
   Genes: rbsK [WP_002286294.1] or I575_RS09360
   Rhea 30874; KEGG R02750; MetaNetX MNXR97781

16. 2-Deoxy-D-Ribose 1-Phosphate 1, 5-Phosphomutase Ec:5.4.2.7 (r0570)
   2-Deoxy-D-ribose 1-phosphate <-> 2-deoxy-D-ribose 5-phosphate(2-)  (cytosol)
   Genes: deoB [WP_002289199.1] or I575_RS07235
   MetaNetX MNXR4396

17. beta-D-Glucose-6-phosphateNADP+ 1-oxoreductase (G6PBDH), EC 1.1.1.49
   beta-D-glucose 6-phosphate + NADP+ <-> 6-phospho-D-glucono-1,5-lactone + H+ + NADPH  (cytosol)
   Genes: 1138937.4.2785_46.peg
   MetaNetX MNXR2456

18. 6-Phosphogluconolactonase (PGL), EC 3.1.1.31
   6-phospho-D-glucono-1,5-lactone + H2O -> 6-Phospho-D-gluconate + H+  (cytosol)
   Genes: 1138937.4.2073_32.peg
   Rhea 12559; KEGG R02035; MetaNetX MNXR102539

19. glucose 6-phosphate dehydrogenase (G6PDH2)
   D-Glucose 6-phosphate + NADP+ -> 6-phospho-D-glucono-1,5-lactone + H+ + NADPH  (cytosol)
   Genes: 1138937.4.2785_46.peg

20. beta-D-Glucose:NAD+ 1-oxoreductase (GNOX), EC 1.1.1.47
   beta D-glucose + NAD+ <-> Gluconolactone + H+ + NADH  (cytosol)
   Genes: 1138937.4.1233_16.peg or 1138937.4.1410_16.peg
   MetaNetX MNXR14840

21. beta-D-Glucose:NADP+ 1-oxoreductase (GNOXy), EC 1.1.1.47
   beta D-glucose + NADP+ <-> Gluconolactone + H+ + NADPH  (cytosol)
   Genes: 1138937.4.1233_16.peg or 1138937.4.1410_16.peg
   MetaNetX MNXR6068

22. ATP:Sedoheptulose 1-Phosphotransferase (HMR_9800), EC 2.7.1.3
   Sedoheptulose + ATP <-> Sedoheptulose 1-phosphate + ADP + H+  (cytosol)
   Genes: I575_RS07285
   KEGG R03819

23. Phosphopentomutase (PPM), EC 5.4.2.-, 5.4.2.2, 5.4.2.7
   alpha-D-Ribose 1-phosphate <-> alpha-D-Ribose 5-phosphate  (cytosol)
   Genes: (deoB [WP_002289199.1] or I575_RS07235) or (I575_RS07320 or pgmB [WP_002288121.1] or I575_RS09190 or I575_RS16445 or I575_RS07765 or pgmB [WP_002286375.1] or I575_RS13190)
   MetaNetX MNXR103115

24. Phosphoribosylpyrophosphate Synthetase (PRPPS), EC 2.7.6.1
   ATP + alpha-D-Ribose 5-phosphate <-> AMP + H+ + 5-Phospho-alpha-D-ribose 1-diphosphate  (cytosol)
   Genes: E6A31_RS12625 [WP_002287347.1] or I575_RS16060 or I575_RS08560 or E6A31_RS02350 [WP_002286741.1]
   MetaNetX MNXR103215

25. Ribokinase (RBK), EC 2.7.1.15
   ATP + D-ribose -> ADP + H+ + alpha-D-Ribose 5-phosphate  (cytosol)
   Genes: rbsK [WP_002286294.1] or I575_RS09360
   MetaNetX MNXR103431

26. D-Ribulokinase (RBK_D), EC 2.7.1.47
   ATP + D-ribulose -> ADP + H+ + D-ribulose 5-phosphate(2-)  (cytosol)
   Genes: I575_RS13910

27. L-ribulokinase (L-ribulose) (RBK_L1), EC 2.7.1.16
   ATP + L-Ribulose -> ADP + H+ + L-Ribulose 5-phosphate  (cytosol)
   Genes: I575_RS13910
   MetaNetX MNXR5448

28. Xylulokinase (XYLK), EC 2.7.1.17
   ATP + D-xylulose -> ADP + H+ + D-xylulose 5-phosphate(2-)  (cytosol)
   Genes: WP_002287481.1 or I575_RS08300
   KEGG R01639; MetaNetX MNXR105255